output_orthofinder_from_sf301 (PaulineGHG/aucomana): glycolysis I (from glucose 6-phosphate)
Organism: an organism or community that the file does not name
12 reactions and 15 genes.

1. enolase (2PGADEHYDRAT-RXN)
   2-phospho-D-glycerate <-> H2O + phosphoenolpyruvate  (cytosol)
   Genes: EcHS_A2923

2. pyruvate kinase I (PEPDEPHOS-RXN)
   H+ + phosphoenolpyruvate + ADP -> ATP + pyruvate  (cytosol)
   Genes: (EcHS_A1947) or (EcHS_A1757)

3. phosphoenolpyruvate synthase (PEPSYNTH-RXN)
   H2O + ATP + pyruvate <-> 2 H+ + phosphate + phosphoenolpyruvate + AMP  (cytosol)
   Genes: EcHS_A1781

4. putative 2,3-bisphosphoglycerate-independent phosphoglycerate mutase (3PGAREARR-RXN)
   2-phospho-D-glycerate <-> 3-phospho-D-glycerate  (cytosol)
   Genes: EcHS_A3824

5. phosphoglycerate kinase (PHOSGLYPHOS-RXN)
   3-phospho-D-glycerate + ATP <-> 3-phospho-D-glyceroyl phosphate + ADP  (cytosol)
   Genes: EcHS_A3084

6. glyceraldehyde-3-phosphate dehydrogenase A (GAPOXNPHOSPHN-RXN)
   D-glyceraldehyde 3-phosphate + phosphate + NAD+ <-> H+ + 3-phospho-D-glyceroyl phosphate + NADH  (cytosol)
   Genes: (EcHS_A1864) or (EcHS_A1499)

7. phosphoglyceromutase 1 (RXN-15513)
   2-phospho-D-glycerate <-> 3-phospho-D-glycerate  (cytosol)
   Genes: EcHS_A0809

8. glucosephosphate isomerase (PGLUCISOM-RXN)
   D-glucopyranose 6-phosphate <-> β-D-fructofuranose 6-phosphate  (cytosol)
   Genes: EcHS_A4264

9. 6-phosphofructokinase II (6PFRUCTPHOS-RXN)
   ATP + β-D-fructofuranose 6-phosphate -> H+ + ADP + β-D-fructose 1,6-bisphosphate  (cytosol)
   Genes: (EcHS_A4146) or (EcHS_A1804)

10. fructose-bisphosphate aldolase, class II (F16ALDOLASE-RXN)
   β-D-fructose 1,6-bisphosphate <-> glycerone phosphate + D-glyceraldehyde 3-phosphate  (cytosol)
   Genes: EcHS_A3083

11. triosephosphate isomerase (TRIOSEPISOMERIZATION-RXN)
   D-glyceraldehyde 3-phosphate <-> glycerone phosphate  (cytosol)
   Genes: EcHS_A4150

12. fructose-bisphosphatase (F16BDEPHOS-RXN)
   β-D-fructose 1,6-bisphosphate + H2O -> phosphate + β-D-fructofuranose 6-phosphate  (cytosol)
   Genes: EcHS_A4485